filtered-Reactions.tbl (DriesClose/Validation-PaRMMoSaHN): palmitate biosynthesis II (type II fatty acid synthase)
Organism: an organism or community that the file does not name
33 reactions and 6 genes.

1. Butyryl-[acyl-carrier protein]:malonyl-CoA C-acyltransferase(decarboxylating, oxoacyl- and enoyl-reducing), EC 1.3.1.9
   H+ + NADH + But-2-enoyl-[acyl-carrier protein] → NAD + Butyryl-ACP  (cytosol)
   Genes: BCPNCO_02550
   KEGG R04429; MetaNetX MNXR108883

2. butyryl-[acyl-carrier protein]:malonyl-[acyl-carrier-protein] C-acyltransferase (decarboxylating), EC 2.3.1.179, 2.3.1.41
   H+ + Butyryl-ACP + Malonyl-acyl-carrierprotein- → CO2 + ACP + 3-Oxohexanoyl-[acp]  (cytosol)
   Genes: BCPNCO_10345 or BCPNCO_18235 or BCPNCO_18260 or BCPNCO_19560
   KEGG R04952; MetaNetX MNXR109245

3. Tetradecanoyl-[acyl-carrier protein]:malonyl-CoA C-acyltransferase(decarboxylating, oxoacyl- and enoyl-reducing), EC 1.3.1.9
   H+ + NADH + (2E)-Tetradecenoyl-[acp] → NAD + Myristoyl-ACP  (cytosol)
   Genes: BCPNCO_02550
   KEGG R04966; MetaNetX MNXR109255

4. Tetradecanoyl-[acyl-carrier protein]:malonyl-[acyl-carrier-protein] C-acyltransferase (decarboxylating), EC 2.3.1.179, 2.3.1.41
   H+ + Myristoyl-ACP + Malonyl-acyl-carrierprotein- → CO2 + ACP + 3-oxohexadecanoyl-acp  (cytosol)
   Genes: BCPNCO_10345 or BCPNCO_18235 or BCPNCO_18260 or BCPNCO_19560
   KEGG R04968; MetaNetX MNXR109257

5. Dodecanoyl-[acyl-carrier protein]:malonyl-CoA C-acyltransferase(decarboxylating, oxoacyl- and enoyl-reducing), EC 1.3.1.9
   H+ + NADH + (2E)-Dodecenoyl-[acp] → NAD + Dodecanoyl-ACP  (cytosol)
   Genes: BCPNCO_02550
   KEGG R04724; MetaNetX MNXR109080

6. dodecanoyl-[acyl-carrier-protein]:malonyl-[acyl-carrier-protein] C-acyltransferase (decarboxylating), EC 2.3.1.179, 2.3.1.41
   H+ + Dodecanoyl-ACP + Malonyl-acyl-carrierprotein- → CO2 + ACP + 3-oxotetradecanoyl-acp  (cytosol)
   Genes: BCPNCO_10345 or BCPNCO_18235 or BCPNCO_18260 or BCPNCO_19560
   KEGG R04726; MetaNetX MNXR109082

7. Dodecanoyl-[acyl-carrier-protein] hydrolase, EC 3.1.2.21
   H2O + Dodecanoyl-ACP → H+ + ACP + ddca  (cytosol)
   Genes: BCPNCO_18680
   KEGG R04014; MetaNetX MNXR108591

8. Octanoyl-[acyl-carrier protein]:malonyl-CoA C-acyltransferase(decarboxylating, oxoacyl- and enoyl-reducing), EC 1.3.1.9
   H+ + NADH + (2E)-Octenoyl-[acp] → NAD + Octanoyl-ACP  (cytosol)
   Genes: BCPNCO_02550
   KEGG R04958; MetaNetX MNXR109249

9. Octanoyl-[acyl-carrier protein]:malonyl-[acyl-carrier-protein] C-acyltransferase (decarboxylating), EC 2.3.1.179, 2.3.1.41
   H+ + Octanoyl-ACP + Malonyl-acyl-carrierprotein- → CO2 + 3-oxodecanoyl-acp + ACP  (cytosol)
   Genes: BCPNCO_10345 or BCPNCO_18235 or BCPNCO_18260 or BCPNCO_19560
   KEGG R04960; MetaNetX MNXR109251

10. Hexanoyl-[acyl-carrier protein]:malonyl-CoA C-acyltransferase(decarboxylating, oxoacyl- and enoyl-reducing), EC 1.3.1.9
   H+ + NADH + (2E)-Hexenoyl-[acp] → NAD + Hexanoyl-ACP  (cytosol)
   Genes: BCPNCO_02550
   KEGG R04955; MetaNetX MNXR109246

11. hexanoyl-[acyl-carrier protein]:malonyl-[acyl-carrier-protein] C-acyltransferase (decarboxylating), EC 2.3.1.179, 2.3.1.41
   H+ + Hexanoyl-ACP + Malonyl-acyl-carrierprotein- → CO2 + ACP + 3-oxooctanoyl-acp  (cytosol)
   Genes: BCPNCO_10345 or BCPNCO_18235 or BCPNCO_18260 or BCPNCO_19560
   KEGG R04957; MetaNetX MNXR109248

12. Decanoyl-[acyl-carrier protein]:malonyl-CoA C-acyltransferase(decarboxylating, oxoacyl- and enoyl-reducing), EC 1.3.1.9
   H+ + NADH + (2E)-Decenoyl-[acp] → NAD + Decanoyl-ACP  (cytosol)
   Genes: BCPNCO_02550
   KEGG R04961; MetaNetX MNXR109252

13. Decanoyl-[acyl-carrier protein]:malonyl-[acyl-carrier-protein] C-acyltransferase (decarboxylating), EC 2.3.1.179, 2.3.1.41
   H+ + Decanoyl-ACP + Malonyl-acyl-carrierprotein- → CO2 + ACP + 3-oxododecanoyl-acp  (cytosol)
   Genes: BCPNCO_10345 or BCPNCO_18235 or BCPNCO_18260 or BCPNCO_19560
   KEGG R04963; MetaNetX MNXR109254

14. Hexadecanoyl-[acyl-carrier protein]:malonyl-CoA C-acyltransferase(decarboxylating, oxoacyl- and enoyl-reducing), EC 1.3.1.9
   H+ + NADH + (2E)-Hexadecenoyl-[acp] → NAD + hexadecanoyl-acp  (cytosol)
   Genes: BCPNCO_02550
   KEGG R04969; MetaNetX MNXR109258

15. acyl-[acyl-carrier-protein]:NAD+ oxidoreductase, EC 1.3.1.9
   H+ + NADH + trans-2,3-Dehydroacyl-[acyl-carrier protein] → NAD + Acyl-[acyl-carrier protein]  (cytosol)
   Genes: BCPNCO_02550
   KEGG R01403; MetaNetX MNXR106970

16. rxn07579, EC 1.3.1.9
   H+ + NADH + (2E)-Octadecenoyl-[acp] → NAD + Stearoyl-[acyl-carrier protein]  (cytosol)
   Genes: BCPNCO_02550
   KEGG R07765; MetaNetX MNXR111353

17. 3-oxoacyl-[acyl-carrier-protein] synthase (n-C12:1), EC 2.3.1.179, 2.3.1.41
   H+ + Malonyl-acyl-carrierprotein- + cis-dec-3-enoyl-[acyl-carrier protein] → CO2 + ACP + 3-oxo-cis-dodec-5-enoyl-[acyl-carrier protein]  (cytosol)
   Genes: BCPNCO_10345 or BCPNCO_18235 or BCPNCO_19560

18. enoyl-[acyl-carrier-protein] reductase (NADH) (n-C12:1), EC 1.3.1.9
   H+ + NADH + trans-3-cis-5-dodecenoyl-[acyl-carrier protein] ⇌ NAD + cis-dodec-5-enoyl-[acyl-carrier protein]  (cytosol)
   Genes: BCPNCO_02550

19. 3-oxoacyl-[acyl-carrier-protein] synthase (n-C14:1), EC 2.3.1.179, 2.3.1.41
   H+ + Malonyl-acyl-carrierprotein- + cis-dodec-5-enoyl-[acyl-carrier protein] → CO2 + ACP + 3-oxo-cis-myristol-7-eoyl-[acyl-carrier protein]  (cytosol)
   Genes: BCPNCO_10345 or BCPNCO_18235 or BCPNCO_19560

20. enoyl-[acyl-carrier-protein] reductase (NADH) (n-C14:1), EC 1.3.1.9
   H+ + NADH + trans-3-cis-7-myristoleoyl-[acyl-carrier protein] ⇌ NAD + Tetradecenoyl-ACP  (cytosol)
   Genes: BCPNCO_02550

21. 3-oxoacyl-[acyl-carrier-protein] synthase (n-C16:1), EC 2.3.1.179, 2.3.1.41
   H+ + Malonyl-acyl-carrierprotein- + Tetradecenoyl-ACP → CO2 + ACP + 3-oxo-cis-palm-9-eoyl-[acyl-carrier protein]  (cytosol)
   Genes: BCPNCO_10345 or BCPNCO_18235 or BCPNCO_19560

22. trans hexadecenoyl-[acp] reductase, EC 1.3.1.9
   H+ + NADH + (2E)-Hexadecenoyl-[acp] → NAD + Palmitoyl-ACP  (cytosol)
   Genes: BCPNCO_02550

23. 3-oxoacyl-[acyl-carrier-protein] synthase (n-C18:0), EC 2.3.1.179, 2.3.1.41
   H+ + Malonyl-acyl-carrierprotein- + Palmitoyl-ACP → CO2 + ACP + 3-Oxooctadecanoyl-[acyl-carrier protein]  (cytosol)
   Genes: BCPNCO_10345 or BCPNCO_18235 or BCPNCO_19560

24. enoyl-[acyl-carrier-protein] reductase (NADH) (n-C16:1), EC 1.3.1.9
   H+ + NADH + trans-3-cis-9-palmitoleoyl-[acyl-carrier protein] ⇌ NAD + Hexadecenoyl-ACP  (cytosol)
   Genes: BCPNCO_02550

25. 3-oxoacyl-[acyl-carrier-protein] synthase (n-C18:1), EC 2.3.1.179, 2.3.1.41
   H+ + Malonyl-acyl-carrierprotein- + Hexadecenoyl-ACP → CO2 + ACP + 3-oxo-cis-vacc-11-enoyl-[acyl-carrier protein]  (cytosol)
   Genes: BCPNCO_10345 or BCPNCO_18235 or BCPNCO_19560

26. enoyl-[acyl-carrier-protein] reductase (NADH) (n-C18:1), EC 1.3.1.9
   H+ + NADH + trans-3-cis-11-vacceoyl-[acyl-carrier protein] ⇌ NAD + Octadecenoyl-ACP  (cytosol)
   Genes: BCPNCO_02550

27. b-ketoacyl synthetase (Iso-C14:0), EC 2.3.1.179, 2.3.1.41
   12 H+ + 8 NADPH + 4 Malonyl-acyl-carrierprotein- + Iso-C6:0 ACP → 4 H2O + 4 CO2 + 8 NADP + 4 ACP + Iso-C14:0 ACP  (cytosol)
   Genes: BCPNCO_10345 or BCPNCO_18235 or BCPNCO_19560

28. b-ketoacyl synthetase (Iso-C15:0), EC 2.3.1.179, 2.3.1.41
   12 H+ + 8 NADPH + 4 Malonyl-acyl-carrierprotein- + Iso-C7:0 ACP → 4 H2O + 4 CO2 + 8 NADP + 4 ACP + iso-C15:0 ACP  (cytosol)
   Genes: BCPNCO_10345 or BCPNCO_18235 or BCPNCO_19560

29. b-ketoacyl synthetase (C15:0), EC 2.3.1.179, 2.3.1.41
   15 H+ + 10 NADPH + 5 Malonyl-acyl-carrierprotein- + Fatty Acid (n-C5:0 ACP) → 5 H2O + 5 CO2 + 10 NADP + 5 ACP + pentadecanoyl-ACP (n-C15:0ACP)  (cytosol)
   Genes: BCPNCO_10345 or BCPNCO_18235 or BCPNCO_19560

30. b-ketoacyl synthetase (Iso-C16:0), EC 2.3.1.179, 2.3.1.41
   15 H+ + 10 NADPH + 5 Malonyl-acyl-carrierprotein- + Iso-C6:0 ACP → 5 H2O + 5 CO2 + 10 NADP + 5 ACP + Iso-C16:0 ACP  (cytosol)
   Genes: BCPNCO_10345 or BCPNCO_18235 or BCPNCO_19560

31. b-ketoacyl synthetase (C17:0), EC 2.3.1.179, 2.3.1.41
   18 H+ + 12 NADPH + 6 Malonyl-acyl-carrierprotein- + Fatty Acid (n-C5:0 ACP) → 6 H2O + 6 CO2 + 12 NADP + 6 ACP + heptadecanoyl-ACP (n-C17:0ACP)  (cytosol)
   Genes: BCPNCO_10345 or BCPNCO_18235 or BCPNCO_19560

32. MALONYL-ACPDECARBOX-RXN, EC 2.3.1.179, 2.3.1.41
   H+ + Malonyl-acyl-carrierprotein- → CO2 + Acetyl-ACP  (cytosol)
   Genes: BCPNCO_10345 or BCPNCO_18235 or BCPNCO_19560

33. Acyl-[acyl-carrier-protein]:malonyl-[acyl-carrier-protein] C-acyltransferase (decarboxylating), EC 2.3.1.179, 2.3.1.41
   H+ + Malonyl-acyl-carrierprotein- + Acetyl-ACP → CO2 + ACP + Acetoacetyl-ACP  (cytosol)
   Genes: BCPNCO_10345 or BCPNCO_18235 or BCPNCO_18260 or BCPNCO_19560
   KEGG R04355; MetaNetX MNXR100912

Genes: BCPNCO_02550, BCPNCO_10345, BCPNCO_18235, BCPNCO_18260, BCPNCO_19560, BCPNCO_18680